Path2Models BMID000000140229: Polyketide sugar unit biosynthesis
Organism: Corynebacterium diphtheriae (strain VA01)
4 reactions and 6 genes.
The model assigns no subsystems; reactions are grouped by the KEGG pathway of their KEGG reaction, so a group may be only a fragment of its pathway. Arrows are two-way because the pipeline did not curate directions.

1. dTDP-6-deoxy-L-talose:NADP+ 4-oxidoreductase (MNXR19172_i), EC 1.1.1.133, 1.1.1.134
   H(+) + dTDP-4-dehydro-6-deoxy-L-mannose(2-) + NADPH ⇌ NADP(+) + dTDP-6-deoxy-beta-L-mannose  (intracellular)
   Genes: CDVA01_0255 or MetaCyc_GHYD_269_MONOMER
   KEGG R02776, R02777

2. dTDP-4-dehydro-6-deoxy-D-glucose 3,5-epimerase (MNXR20325_i), EC 5.1.3.13
   dTDP-4-dehydro-6-deoxy-L-mannose(2-) ⇌ dTDP-4-dehydro-6-deoxy-alpha-D-glucose  (intracellular)
   Genes: CDVA01_0255 or MetaCyc_GHYD_269_MONOMER
   KEGG R06514

3. dTDPglucose 4,6-hydro-lyase (MNXR5009_i), EC 4.2.1.46
   H2O + dTDP-4-dehydro-6-deoxy-alpha-D-glucose ⇌ dTDP-alpha-D-glucose  (intracellular)
   Genes: CDVA01_0256 or MetaCyc_GHYD_270_MONOMER
   KEGG R06513

4. dTTP:alpha-D-glucose-1-phosphate thymidylyltransferase (MNXR31449_i), EC 2.7.7.24, 2.7.7.33
   H(+) + diphosphate(3-) + dTDP-alpha-D-glucose ⇌ H(+) + dTTP(3-) + alpha-D-glucose 1-phosphate(2-)  (intracellular)
   Genes: CDVA01_0254 or MetaCyc_GHYD_268_MONOMER
   KEGG R02328

Genes: CDVA01_0255, MetaCyc_GHYD_269_MONOMER, CDVA01_0256, MetaCyc_GHYD_270_MONOMER, CDVA01_0254, MetaCyc_GHYD_268_MONOMER